NAD(P)/NADPH interconversion in an organism or community that the file does not name
Subsystem of miBC2022_Anaerotardibacter_muris_CLA_AA_M13-draft (thh32/MiMiC2), a genome-scale metabolic model of an organism or community that the file does not name. It holds 3 reactions and 4 genes.

- ATP + NADH -> H+ + ADP + NADPH in the cytosol. ATP:NADH 2'-phosphotransferase (EC 2.7.1.86, 2.7.1.96), encoded by NODE_3_length_236490_cov_50.923722_108639_107731.
- NAD + NADPH <-> NADH + NADP in the cytosol. NADPH:NAD+ oxidoreductase (B-specific) (EC 1.6.1.2, 1.6.1.3, 1.6.1.1), encoded by NODE_2_length_297936_cov_54.711142_180908_179328 and NODE_2_length_297936_cov_54.711142_179241_177841.
- NADH [cytosol] + NADP [cytosol] + 2 H+ [extracellular space] -> 2 H+ [cytosol] + NAD [cytosol] + NADPH [cytosol]. NAD(P) transhydrogenase (periplasm) (EC 7.1.1.1, 1.6.1.5), encoded by NODE_2_length_297936_cov_54.711142_180908_179328 and NODE_2_length_297936_cov_54.711142_179235_177841.

Genes: NODE_3_length_236490_cov_50.923722_108639_107731, NODE_2_length_297936_cov_54.711142_180908_179328, NODE_2_length_297936_cov_54.711142_179241_177841, NODE_2_length_297936_cov_54.711142_179235_177841